Cardiolipin Biosynthesis CL(18:1(9Z)/20:4(5Z,8Z,11Z,14Z)/18:2(9Z,12Z)/18:1(11Z)) (SMP0029134, PW030011)

Organism: Homo sapiens
Category: Metabolic

Summary:
Cardiolipin (CL) is an important component of the inner mitochondrial membrane where it constitutes about 20% of the total lipid composition. It is essential for the optimal function of numerous enzymes that are involved in mitochondrial energy metabolism. (Wikipedia) Cardiolipin biosynthesis occurs mainly in the mitochondria, but there also exists an alternative synthesis route for CDP-diacylglycerol that takes place in the endoplasmic reticulum. This second route may supplement this pathway. All membrane-localized enzymes are coloured dark green in the image. First, dihydroxyacetone phosphate (or glycerone phosphate) from glycolysis is used by the cytosolic enzyme glycerol-3-phosphate dehydrogenase [NAD(+)] to synthesize sn-glycerol 3-phosphate. Second, the mitochondrial outer membrane enzyme glycerol-3-phosphate acyltransferase esterifies an acyl-group to the sn-1 position of sn-glycerol 3-phosphate to form 1-acyl-sn-glycerol 3-phosphate (lysophosphatidic acid or LPA). Third, the enzyme 1-acyl-sn-glycerol-3-phosphate acyltransferase converts LPA into phosphatidic acid (PA or 1,2-diacyl-sn-glycerol 3-phosphate) by esterifying an acyl-group to the sn-2 position of the glycerol backbone. PA is then transferred to the inner mitochondrial membrane to continue cardiolipin synthesis. Fourth, magnesium-dependent phosphatidate cytidylyltransferase catalyzes the conversion of PA into CDP-diacylglycerol. Fifth, CDP-diacylglycerol--glycerol-3-phosphate 3-phosphatidyltransferase synthesizes phosphatidylglycerophosphate (PGP). Sixth, phosphatidylglycerophosphatase and protein-tyrosine phosphatase dephosphorylates PGP to form phosphatidylglycerol (PG). Last, cardiolipin synthase catalyzes the synthesis of cardiolipin by transferring a phosphatidyl group from a second CDP-diacylglycerol to PG. It requires a divalent metal cation cofactor.

Proteins:
Phosphatidate cytidylyltransferase 2 (CDS2, O95674); Cardiolipin synthase (CRLS1, Q9UJA2); CDP-diacylglycerol--glycerol-3-phosphate 3-phosphatidyltransferase, mitochondrial (PGS1, Q32NB8); Glycerol-3-phosphate acyltransferase 1, mitochondrial (GPAM, Q9HCL2); Glycerol-3-phosphate dehydrogenase [NAD(+)], cytoplasmic (GPD1, P21695); Phosphatidylglycerophosphatase and protein-tyrosine phosphatase 1 (PTPMT1, Q8WUK0); 1-acyl-sn-glycerol-3-phosphate acyltransferase epsilon (AGPAT5, Q9NUQ2)

Metabolites:
Arachidonyl-CoA; CDP-DG(18:1(9Z)/20:4(5Z,8Z,11Z,14Z)); CDP-DG(18:2(9Z,12Z)/18:1(11Z)); CL(18:1(9Z)/20:4(5Z,8Z,11Z,14Z)/18:2(9Z,12Z)/18:1(11Z)); Coenzyme A; Cytidine monophosphate; Cytidine triphosphate; Dihydroxyacetone phosphate; Glycerol 3-phosphate; Hydrogen Ion; LPA(18:1(9Z)/0:0); NAD; NADH; Oleoyl-CoA; PA(18:1(9Z)/20:4(5Z,8Z,11Z,14Z)); PG(18:1(9Z)/20:4(5Z,8Z,11Z,14Z)); PGP(18:1(9Z)/20:4(5Z,8Z,11Z,14Z)); Phosphate; Pyrophosphate; Water

Reactions:
1. NADH + Dihydroxyacetone phosphate + Hydrogen Ion => NAD + Glycerol 3-phosphate; catalysed by Glycerol-3-phosphate dehydrogenase [NAD(+)], cytoplasmic (GPD1)
2. Oleoyl-CoA + Glycerol 3-phosphate => Coenzyme A + LPA(18:1(9Z)/0:0); catalysed by Glycerol-3-phosphate acyltransferase 1, mitochondrial (GPAM)
3. LPA(18:1(9Z)/0:0) + Arachidonyl-CoA => PA(18:1(9Z)/20:4(5Z,8Z,11Z,14Z)) + Coenzyme A; catalysed by 1-acyl-sn-glycerol-3-phosphate acyltransferase epsilon (AGPAT5)
4. PA(18:1(9Z)/20:4(5Z,8Z,11Z,14Z)) + Cytidine triphosphate => CDP-DG(18:1(9Z)/20:4(5Z,8Z,11Z,14Z)) + Pyrophosphate; catalysed by Phosphatidate cytidylyltransferase 2 (CDS2); EC 2.7.7.41
5. CDP-DG(18:1(9Z)/20:4(5Z,8Z,11Z,14Z)) + Glycerol 3-phosphate => Cytidine monophosphate + PGP(18:1(9Z)/20:4(5Z,8Z,11Z,14Z)); catalysed by CDP-diacylglycerol--glycerol-3-phosphate 3-phosphatidyltransferase, mitochondrial (PGS1); EC 2.7.8.5
6. Water + PGP(18:1(9Z)/20:4(5Z,8Z,11Z,14Z)) => Phosphate + PG(18:1(9Z)/20:4(5Z,8Z,11Z,14Z)); catalysed by Phosphatidylglycerophosphatase and protein-tyrosine phosphatase 1 (PTPMT1)
7. CDP-DG(18:2(9Z,12Z)/18:1(11Z)) + PG(18:1(9Z)/20:4(5Z,8Z,11Z,14Z)) => Cytidine monophosphate + CL(18:1(9Z)/20:4(5Z,8Z,11Z,14Z)/18:2(9Z,12Z)/18:1(11Z)); catalysed by Cardiolipin synthase (CRLS1)

Linked pathways:
Glycolysis via Dihydroxyacetone phosphate

References:
PMID 16678169, PMID 21173190, PMID 22409430, PMID 18238778, PMID 16460752, PMID 24549054, PMID 7772607, PMID 14702039, PMID 17974005